Glycerolipid metabolism in an organism or community that the file does not name
Subsystem of GFM_MEintmetabat3864_SEED_model (celawson87/reverseEcology), a genome-scale metabolic model of an organism or community that the file does not name. It holds 3 reactions and 5 genes.
The model file names no subsystems; reactions are grouped by the subsystem or pathway that their identifiers have in BiGG, VMH, KEGG or MetaCyc, so a group may be only a fragment of its pathway.

reaction | equation | compartment | EC | gene rule | PMID
Glycerol:NAD+ oxidoreductase | NAD + Glycerol ⇌ H+ + NADH + D-Glyceraldehyde | cytosol_0 | 1.1.1.1 | kb|g.236119.CDS.656 or kb|g.236119.CDS.609 | -
D-Glyceraldehyde:NAD+ oxidoreductase | H2O + NAD + D-Glyceraldehyde → 2 H+ + NADH + Glycerate | cytosol_0 | 1.2.1.3 | kb|g.236119.CDS.349 | -
ATP:glycerol 3-phosphotransferase | ATP + Glycerol ⇌ Glycerol-3-phosphate + ADP | cytosol_0 | 2.7.1.30 | kb|g.236119.CDS.623 or kb|g.236119.CDS.497 | -